One subsystem of Model Exported from COBRA Toolbox (emilpaulitz/PCM), a genome-scale metabolic model of Arabidopsis thaliana: 20 reactions and 42 genes.

- L-Threonine -> Ammonia + 2-Oxobutanoate in the chloroplast. L-threonine ammonia-lyase (2-oxobutanoate-forming) (EC 4.3.1.19), encoded by LOC107779958 or LOC107804602 or LOC107818180. Rhea 22108, 22109; KEGG R00996; MetaNetX MNXR104714.
- Pyruvate + 2 H+, proton + 2-Oxobutanoate -> CO2, carbon dioxide + (S)-2-Aceto-2-hydroxybutanoate in the chloroplast. pyruvate:2-oxobutanoate acetaldehydetransferase (decarboxylating) (EC 2.2.1.6), encoded by LOC107787457 or LOC107799742 or lcl_NW_015807902.1_prot_XP_016495041.1_9395 or lcl_NW_015931609.1_prot_XP_016478370.1_70016. Rhea 27654, 27655; KEGG R08648; MetaNetX MNXR151587.
- (S)-2-Aceto-2-hydroxybutanoate <-> (R)-3-Hydroxy-3-methyl-2-oxopentanoate in the chloroplast. (S)-2-Aceto-2-hydroxybutanoate:NADP+ oxidoreductase (isomerizing) (EC 1.1.1.86), encoded by LOC107775146 or LOC107779760 or LOC107820600 or LOC107821876 or lcl_NW_015825641.1_prot_XP_016502402.1_16048 or lcl_NW_015829621.1_prot_XP_016503819.1_17326 or lcl_NW_015905488.1_prot_XP_016455731.1_49635. Rhea 25404, 25405; KEGG R05069; MetaNetX MNXR191966.
- Nicotinamide adenine dinucleotide phosphate + (R)-2,3-Dihydroxy-3-methylpentanoate <-> Nicotinamide adenine dinucleotide phosphate - reduced + H+, proton + (R)-3-Hydroxy-3-methyl-2-oxopentanoate in the chloroplast. (R)-2,3-Dihydroxy-3-methylpentanoate:NADP+ oxidoreductase (isomerizing) (EC 1.1.1.86), encoded by LOC107775146 or LOC107779760 or LOC107820600 or LOC107821876 or lcl_NW_015825641.1_prot_XP_016502402.1_16048 or lcl_NW_015829621.1_prot_XP_016503819.1_17326 or lcl_NW_015905488.1_prot_XP_016455731.1_49635. KEGG R05068; MetaNetX MNXR188296.
- alpha-Ketoglutarate, 2-Oxoglutarate + H+, proton + L-Isoleucine <-> Glutamate + (S)-3-Methyl-2-oxopentanoic acid in the chloroplast. L-Isoleucine:2-oxoglutarate aminotransferase (EC 2.6.1.42), encoded by LOC107796186 or LOC107824411. Rhea 24801, 24802; KEGG R02199; MetaNetX MNXR198610.
- alpha-Ketoglutarate, 2-Oxoglutarate + L-Leucine <-> Glutamate + 4-Methyl-2-oxopentanoate in the chloroplast. L-Leucine:2-oxoglutarate aminotransferase (EC 2.6.1.42), encoded by LOC107796186 or LOC107824411. Rhea 18321, 18322; KEGG R01090; MetaNetX MNXR192685.
- alpha-Ketoglutarate, 2-Oxoglutarate + L-Valine <-> Glutamate + 3-Methyl-2-oxobutanoate in the chloroplast. L-Valine:2-oxoglutarate aminotransferase (EC 2.6.1.42), encoded by LOC107796186 or LOC107824411. Rhea 24813, 24814; KEGG R01214; MetaNetX MNXR96230.
- H2O, water + [FA0705] CoA 2:0 [Acetyl coenzyme A] + 3-Methyl-2-oxobutanoate -> Coenzyme A + H+, proton + alpha-Isopropylmalate in the chloroplast. acetyl-CoA:3-methyl-2-oxobutanoate C-acetyltransferase (thioester-hydrolysing, carboxymethyl-forming); (EC 2.3.3.13), encoded by LOC107760648 or LOC107791752 or LOC107808199 or LOC107822963. Rhea 21524, 21525; KEGG R01213; MetaNetX MNXR188277.
- 2 H+, proton + alpha-Isopropylmalate <-> H2O, water + 2-Isopropylmaleate in the chloroplast. 2-Isopropylmalate hydro-lyase (EC 4.2.1.33), encoded by (lcl_NW_015847674.1_prot_XP_016510139.1_23007 or lcl_NW_015886289.1_prot_XP_016440406.1_35868) and IIL1. Rhea 16293, 16294; KEGG R03968; MetaNetX MNXR195472.
- 2 H+, proton + (2R,3S)-3-Isopropylmalate <-> H2O, water + 2-Isopropylmaleate in the chloroplast. 3-Isopropylmalate hydro-lyase (EC 4.2.1.33), encoded by (lcl_NW_015847674.1_prot_XP_016510139.1_23007 or lcl_NW_015886289.1_prot_XP_016440406.1_35868) and IIL1. Rhea 10676, 10677; KEGG R04001; MetaNetX MNXR195474.
- (R)-2,3-dihydroxy-3-methylbutanoate <-> H2O, water + 3-Methyl-2-oxobutanoate in the chloroplast. (R)-2,3-Dihydroxy-3-methylbutanoate hydro-lyase (EC 4.2.1.9), encoded by LOC107782074 or lcl_NW_015799364.1_prot_XP_016464930.1_5745 or lcl_NW_015908282.1_prot_XP_016458389.1_52023. Rhea 20936, 20937; KEGG R04441; MetaNetX MNXR97358.
- H2O, water + 2-Methylmaleate -> D-erythro-3-Methylmalate in the chloroplast. 2-methylmaleate hydratase; (EC 4.2.1.35), encoded by GRMZM5G840002_T02.CDS or GRMZM2G370852_T03.CDS or GRMZM2G010044_T01.CDS or GRMZM2G370852_T01.CDS or GRMZM5G840002_T03.CDS or GRMZM5G840002_T01.CDS. Rhea 42424, 42425; KEGG R03898; MetaNetX MNXR153206. Evidence and GPR from Uniprot or BRENDA
- Nicotinamide adenine dinucleotide - reduced + CO2, carbon dioxide + 2 H+, proton + 2-Oxobutanoate <-> Nicotinamide adenine dinucleotide + D-erythro-3-Methylmalate in the chloroplast. (2R,3S)-3-methylmalate:NAD+ oxidoreductase (EC 1.1.1.85), encoded by IMD1 or IMD3 or IMD2. Rhea 32715, 32716; KEGG R00994; MetaNetX MNXR106779.
- H2O, water + Pyruvate + [FA0705] CoA 2:0 [Acetyl coenzyme A] + H+, proton -> Coenzyme A + (R)-2-Methylmalate in the chloroplast. rxn05109 (EC 2.3.3.21), encoded by unknown gene. Rhea 19045, 19046; KEGG R07399; MetaNetX MNXR149906. Evidence and GPR from Uniprot or BRENDA
- (R)-2-Methylmalate -> H2O, water + 2-Methylmaleate in the chloroplast. (R)-2-methylmalate hydro-lyase (2-methylmaleate-forming) (EC 4.2.1.35), encoded by GRMZM5G840002_T02.CDS or GRMZM2G010044_T03.CDS or GRMZM2G370852_T01.CDS or GRMZM2G010044_T02.CDS or GRMZM2G370852_T03.CDS or GRMZM2G010044_T01.CDS or GRMZM2G010044_T04.CDS or GRMZM5G840002_T03.CDS or GRMZM5G840002_T01.CDS. Rhea 22332, 22333; KEGG R03896; MetaNetX MNXR148444. Evidence and GPR from Uniprot or BRENDA
- Nicotinamide adenine dinucleotide + H+, proton + (2R,3S)-3-Isopropylmalate -> Nicotinamide adenine dinucleotide - reduced + (2S)-2-Isopropyl-3-oxosuccinate in the chloroplast. (2R,3S)-3-isopropylmalate:NAD+ oxidoreductase (EC 1.1.1.85), encoded by LOC107760060 or LOC107784121 or lcl_NW_015868801.1_prot_XP_016433562.1_29707 or lcl_NW_015910658.1_prot_XP_016460677.1_54074. Rhea 10892, 10893; KEGG R04426; MetaNetX MNXR100878.
- (2S)-2-Isopropyl-3-oxosuccinate -> CO2, carbon dioxide + H+, proton + 4-Methyl-2-oxopentanoate in the chloroplast. 2-Oxo-4-methyl-3-carboxypentanoate decarboxylation (EC 1.1.1.85), encoded by LOC107760060 or LOC107784121 or lcl_NW_015868801.1_prot_XP_016433562.1_29707 or lcl_NW_015910658.1_prot_XP_016460677.1_54074. Rhea 25078, 25079; KEGG R01652; MetaNetX MNXR102180.
- Nicotinamide adenine dinucleotide phosphate + (R)-2,3-dihydroxy-3-methylbutanoate <-> Nicotinamide adenine dinucleotide phosphate - reduced + H+, proton + 3-Hydroxy-3-methyl-2-oxobutanoic acid in the chloroplast. (R)-2,3-Dihydroxy-3-methylbutanoate:NADP+ oxidoreductase (isomerizing) (EC 1.1.1.86), encoded by LOC107775146 or LOC107779760 or LOC107820600 or LOC107821876 or lcl_NW_015825641.1_prot_XP_016502402.1_16048 or lcl_NW_015829621.1_prot_XP_016503819.1_17326 or lcl_NW_015905488.1_prot_XP_016455731.1_49635. Rhea 31139, 31140; KEGG R04440; MetaNetX MNXR100904.
- Pyruvate + ThPP, Thiamine pyrophosphate + H+, proton -> CO2, carbon dioxide + 2-(alpha-Hydroxyethyl)thiamine diphosphate in the chloroplast. AL synthase (EC 2.2.1.6, 1.2.4.1), encoded by lcl_NW_015807902.1_prot_XP_016495041.1_9395 or lcl_NW_015931609.1_prot_XP_016478370.1_70016. KEGG R00014; MetaNetX MNXR102428.
- (R)-2,3-Dihydroxy-3-methylpentanoate -> H2O, water + (S)-3-Methyl-2-oxopentanoic acid in the chloroplast. (R)-2,3-Dihydroxy-3-methylpentanoate hydro-lyase (EC 4.2.1.9), encoded by LOC107782074 or lcl_NW_015799364.1_prot_XP_016464930.1_5745 or lcl_NW_015908282.1_prot_XP_016458389.1_52023. Rhea 27694, 27695; KEGG R05070; MetaNetX MNXR198617.

Genes: LOC107779958, LOC107804602, LOC107818180, LOC107796186, LOC107824411, LOC107760648, LOC107791752, LOC107808199, LOC107822963, LOC107760060, LOC107784121, lcl_NW_015868801.1_prot_XP_016433562.1_29707, lcl_NW_015910658.1_prot_XP_016460677.1_54074, lcl_NW_015847674.1_prot_XP_016510139.1_23007, lcl_NW_015886289.1_prot_XP_016440406.1_35868, IIL1, LOC107775146, LOC107779760, LOC107820600, LOC107821876, lcl_NW_015825641.1_prot_XP_016502402.1_16048, lcl_NW_015829621.1_prot_XP_016503819.1_17326, lcl_NW_015905488.1_prot_XP_016455731.1_49635, LOC107782074, lcl_NW_015799364.1_prot_XP_016464930.1_5745, lcl_NW_015908282.1_prot_XP_016458389.1_52023, LOC107787457, LOC107799742, lcl_NW_015807902.1_prot_XP_016495041.1_9395, lcl_NW_015931609.1_prot_XP_016478370.1_70016, IMD1, IMD3, IMD2, GRMZM5G840002_T02.CDS, GRMZM2G010044_T03.CDS, GRMZM2G370852_T01.CDS, GRMZM2G010044_T02.CDS, GRMZM2G370852_T03.CDS, GRMZM2G010044_T01.CDS, GRMZM2G010044_T04.CDS, GRMZM5G840002_T03.CDS, GRMZM5G840002_T01.CDS

Subsystem: Valine, leucine and isoleucine biosynthesis